AGORA2 Staphylococcus epidermidis NIHLM018: Vitamin B2 metabolism
Organism: Staphylococcus epidermidis NIHLM018
12 reactions and 14 genes.

1. 3,4-Dihydroxy-2-butanone-4-phosphate synthase, EC 4.1.99.12
   D-ribulose 5-phosphate(2-) -> 3,4-dihydroxy-2-butanone 4-phosphate + Formate + H+  (cytosol)
   Genes: 979215.3.1616_6.peg
   MetaNetX MNXR26412

2. riboflavin synthase, EC 2.5.1.9
   4-(1-D-Ribitylamino)-5-aminouracil + 3,4-dihydroxy-2-butanone 4-phosphate -> 6,7-Dimethyl-8-(1-D-ribityl)lumazine + 2 H2O + phosphate  (cytosol)
   Genes: 979215.3.1617_8.peg
   MetaNetX MNXR82301

3. riboflavin synthase, EC 2.5.1.9
   2 6,7-Dimethyl-8-(1-D-ribityl)lumazine -> 4-(1-D-Ribitylamino)-5-aminouracil + Riboflavin  (cytosol)
   Genes: 979215.3.1615_10.peg
   MetaNetX MNXR84099

4. Riboflavin Kinase, EC 2.7.1.26
   ATP + Riboflavin -> ADP + FMN + H+  (cytosol)
   Genes: 979215.3.885_19_17.peg
   KEGG R00549; MetaNetX MNXR103429

5. FMN Adenylyltransferase, EC 2.7.7.2
   ATP + FMN + H+ -> FAD + Diphosphate  (cytosol)
   Genes: 979215.3.885_19_17.peg
   Rhea 17240; KEGG R00161; MetaNetX MNXR95501

6. diaminohydroxyphosphoribosylaminopryrimidine deaminase (25drapp), EC 3.5.4.26
   2,5-Diamino-6-(ribosylamino)-4-(3H)-pyrimidinone 5-phosphate + H2O + H+ -> 5-Amino-6-(5-phosphoribosylamino)uracil + Ammonium  (cytosol)
   Genes: 979215.3.1614_2_5.peg

7. 5-amino-6-(5-phosphoribosylamino)uracil reductase, EC 1.1.1.193
   5-Amino-6-(5-phosphoribosylamino)uracil + H+ + NADPH -> 5-Amino-6-(5-phosphoribitylamino)uracil + NADP+  (cytosol)
   Genes: 979215.3.1614_2_5.peg
   MetaNetX MNXR745

8. pyrimidine phosphatase, EC 3.1.3.-
   5-Amino-6-(5-phosphoribitylamino)uracil + H2O -> 4-(1-D-Ribitylamino)-5-aminouracil + phosphate  (cytosol)
   Genes: 979215.3.2306.peg
   MetaNetX MNXR4352

9. Ferroxidase, EC 1.16.3.1
   4 Fe2+ + 4 H+ + O2 -> 4 Fe3+ + 2 H2O  (cytosol)
   Genes: HMPREF9979_RS03135
   MetaNetX MNXR2250

10. GTP cyclohydrolase II, EC 3.5.4.25
   GTP + 3 H2O -> 2,5-Diamino-6-hydroxy-4-(5-phosphoribosylamino)-pyrimidine + Formate + 2 H+ + Diphosphate  (cytosol)
   Genes: 979215.3.1616_6.peg
   MetaNetX MNXR2835

11. diaminohydroxyphosphoribosylaminopyrimidine deaminase, EC 3.5.4.26
   2,5-Diamino-6-hydroxy-4-(5-phosphoribosylamino)-pyrimidine + H2O + H+ -> 5-Amino-6-(5-phosphoribosylamino)uracil + Ammonium  (cytosol)
   Genes: HMPREF9979_RS03630 and HMPREF9979_RS03630
   MetaNetX MNXR82287

12. GTP diphosphokinase, EC 2.7.6.5
   ATP + GTP -> AMP + Guanosine 3-diphosphate 5-triphosphate + H+  (cytosol)
   Genes: HMPREF9979_RS05805 or (HMPREF9979_RS11645 or yjbM or HMPREF9979_RS08390 or EQW00_RS06100 or WP_001831568.1)
   MetaNetX MNXR69192

Genes: 979215.3.1614_2_5.peg, 979215.3.1616_6.peg, HMPREF9979_RS03630, HMPREF9979_RS03135, 979215.3.885_19_17.peg, HMPREF9979_RS05805, HMPREF9979_RS11645, yjbM, HMPREF9979_RS08390, EQW00_RS06100, WP_001831568.1, 979215.3.2306.peg, 979215.3.1617_8.peg, 979215.3.1615_10.peg